GCA_014131695.1 (dienerlab/2026_strain_course): NAD de novo biosynthesis IV (anaerobic)
Organism: an organism or community that the file does not name
6 reactions and 4 genes.

1. ATP:nicotinamide-nucleotide adenylyltransferase (rxn00105_c0), EC 2.7.7.18
   ATP + Nicotinamide ribonucleotide ⇌ PPi + NAD  (cytosol)
   Genes: CP036346_1_1549

2. glycerone phosphate:iminosuccinate alkyltransferase (cyclizing) (rxn02988_c0), EC 2.5.1.72
   Iminoaspartate + Glycerone-phosphate → 2 H2O + Phosphate + Quinolinate  (cytosol)
   Genes: CP036346_1_2667

3. Nicotinate-nucleotide:pyrophosphate phosphoribosyltransferase (carboxylating) (rxn02402_c0), EC 2.4.2.19
   H+ + PRPP + Quinolinate → PPi + CO2 + Nicotinate ribonucleotide  (cytosol)
   Genes: CP036346_1_2665

4. ATP:nicotinamide-nucleotide adenylyltransferase (rxn02155_c0), EC 2.7.7.18
   ATP + Nicotinate ribonucleotide ⇌ PPi + Deamido-NAD  (cytosol)
   Genes: CP036346_1_1549

5. deamido-NAD+:ammonia ligase (AMP-forming) (rxn00138_c0), EC 6.3.5.1
   NH3 + ATP + Deamido-NAD → PPi + 2 H+ + AMP + NAD  (cytosol)
   Genes: CP036346_1_2278

6. Deamido-NAD+:L-glutamine amido-ligase (AMP-forming) (rxn00190_c0), EC 6.3.5.1
   H2O + ATP + L-Glutamine + Deamido-NAD → PPi + 2 H+ + L-Glutamate + AMP + NAD  (cytosol)
   Genes: CP036346_1_2278